S80_minglc_871_04-11-2021 (andreas-wagner-uzh/community-assembly-2022): Tryptophan metabolism
Organism: an organism or community that the file does not name
6 reactions.
The model file names no subsystems; reactions are grouped by the subsystem or pathway that their identifiers have in BiGG, VMH, KEGG or MetaCyc, so a group may be only a fragment of its pathway.

- 2-Oxoglutarate + L-Kynurenine → L-Glutamate + 4-(2-Aminophenyl)-2,4-dioxobutanoate in the cytosol. L-Kynurenine:2-oxoglutarate aminotransferase, no gene assigned.
- H2O + NAD + 2-Aminomuconate semialdehyde → NADH + H+ + o-Aminomuconate in the cytosol. 2-Aminomuconate semialdehyde:NAD+ 6-oxidoreductase, no gene assigned.
- H2O + NADH + H+ + o-Aminomuconate → NAD + NH3 + 2-Oxoadipate in the cytosol. rxn01421, no gene assigned.
- H2O + O2 + L-Tryptophan → NH3 + H2O2 + Indolepyruvate in the cytosol. L-Tryptophan:oxygen oxidoreductase (deaminating), no gene assigned.
- 3 O2 + 4 o-Aminophenol → 6 H2O + 2 Isophenoxazine in the cytosol. 2-Aminophenol:oxygen oxidoreductase, no gene assigned.
- H2O + Formylanthranilate → for + anth in the cytosol. N-Formylanthranilate amidohydrolase, no gene assigned.